Valine, leucine and isoleucine degradation in Papillibacter cinnamivorans
Subsystem of 100176.0 (lanl/friendlyNets), a genome-scale metabolic model of Papillibacter cinnamivorans. It holds 8 reactions and 27 genes.
The model file names no subsystems; reactions are grouped by the subsystem or pathway that their identifiers have in BiGG, VMH, KEGG or MetaCyc, so a group may be only a fragment of its pathway.

reaction | equation | compartment | EC | gene rule | PMID
rxn02933_c0: (2S,3S)-3-hydroxy-2-methylbutanoyl-CoA:NAD+ oxidoreductase | 2-methyl-3-hydroxy-butyryl-CoA + NAD <=> 2-Methylacetoacetyl-CoA + NADH + H+ | cytosol | 1.1.1.178, 1.1.1.35 | SMC81951.1 or SMC82599.1 or SMC34190.1 or SMC73615.1 or SMC83725.1 or SMC87708.1 or SMC77110.1 or SMC64909.1 or SMC77537.1 or SMC73570.1 | -
rxn00676_c0: acetyl-CoA:propanoyl-CoA 2-C-acetyltransferase | Acetyl-CoA + Propionyl-CoA <=> CoA + 2-Methylacetoacetyl-CoA | cytosol | 2.3.1.16, 2.3.1.9 | SMC79453.1 or SMC47519.1 or SMC82613.1 or SMC73559.1 or SMC53553.1 | -
rxn01575_c0: L-Isoleucine:2-oxoglutarate aminotransferase | L-Isoleucine + 2-Oxoglutarate <=> 3MOP + L-Glutamate | cytosol | 2.6.1.42 | SMC56515.1 | -
rxn00903_c0: L-Valine:2-oxoglutarate aminotransferase | L-Valine + 2-Oxoglutarate <=> L-Glutamate + 3-Methyl-2-oxobutanoate | cytosol | 2.6.1.42, 2.6.1.6 | SMC56515.1 | -
rxn00806_c0: L-Leucine:2-oxoglutarate aminotransferase | 2-Oxoglutarate + L-Leucine <=> 4MOP + L-Glutamate | cytosol | 2.6.1.42, 2.6.1.6, 2.6.1.67 | SMC56515.1 | -
rxn02949_c0: (S)-3-Hydroxyisobutyryl-CoA hydro-lyase | Methacrylyl-CoA + H2O <=> (S)-3-Hydroxyisobutyryl-CoA | cytosol | 4.2.1.17 | SMC79376.1 or SMC55256.1 or SMC72754.1 or SMC77097.1 or SMC64983.1 or SMC82763.1 or SMC49146.1 or SMC87708.1 or SMC49176.1 or SMC73620.1 or SMC82670.1 | -
rxn02934_c0: (2S,3S)-3-Hydroxy-2-methylbutanoyl-CoA hydro-liase | 2-methyl-3-hydroxy-butyryl-CoA <=> Tiglyl-CoA + H2O | cytosol | 4.2.1.17 | SMC79376.1 or SMC55256.1 or SMC72754.1 or SMC77097.1 or SMC64983.1 or SMC82763.1 or SMC49146.1 or SMC87708.1 or SMC49176.1 or SMC73620.1 or SMC82670.1 | -
rxn01996_c0: Methylmalonyl-CoA epimerase | L-methylmalonyl-CoA <=> D-methylmalonyl-CoA | cytosol | 5.1.99.1 | SMC81822.1 | -

Genes: SMC81951.1, SMC82599.1, SMC34190.1, SMC73615.1, SMC83725.1, SMC87708.1, SMC77110.1, SMC64909.1, SMC77537.1, SMC73570.1, SMC56515.1, SMC79376.1, SMC55256.1, SMC72754.1, SMC77097.1, SMC64983.1, SMC82763.1, SMC49146.1, SMC49176.1, SMC73620.1, SMC82670.1, SMC81822.1, SMC79453.1, SMC47519.1, SMC82613.1, SMC73559.1, SMC53553.1